A KEGG organism pathway
Organism: Pedobacter sp. PACM 27299 (Prokaryotes > Bacteria > Bacteroidota > Pedobacter)
Projected from a reference pathway through KEGG orthologs, so not all of it need apply to this organism.

Reaction sequence 1:
1. D-Fructose 6-phosphate <=> D-Mannose 6-phosphate. D-Mannose 6-phosphate <=> D-Fructose 6-phosphate (R00772, EC 5.3.1.8). Catalysed by mannose-6-phosphate isomerase: AQ505_04100.
2. D-Mannose 6-phosphate <=> D-Mannose 1-phosphate (R01818, EC 5.4.2.8). Catalysed by phosphomannomutase: AQ505_20960.
3. D-Mannose 1-phosphate <=> GDP-mannose. GTP + D-Mannose 1-phosphate <=> Diphosphate + GDP-mannose (R00885, EC 2.7.7.13). Catalysed by mannose-1-phosphate guanylyltransferase: AQ505_10445, AQ505_02165, AQ505_02745.
4. GDP-mannose => GDP-4-dehydro-6-deoxy-D-mannose. GDP-mannose <=> GDP-4-dehydro-6-deoxy-D-mannose + H2O (R00888, EC 4.2.1.47). Catalysed by GDPmannose 4,6-dehydratase: AQ505_02155.
5. GDP-4-dehydro-6-deoxy-D-mannose => GDP-4-amino-4,6-dideoxy-alpha-D-mannose. GDP-4-amino-4,6-dideoxy-alpha-D-mannose + 2-Oxoglutarate <=> GDP-4-dehydro-6-deoxy-D-mannose + L-Glutamate (R10460, EC 2.6.1.102). Catalysed by perosamine synthetase: AQ505_17815.

Reaction sequence 2:
1. UDP-glucose => UDP-glucuronate. UDP-glucose + H2O + 2 NAD+ <=> UDP-glucuronate + 2 NADH + 2 H+ (R00286, EC 1.1.1.22). Catalysed by UDPglucose 6-dehydrogenase: AQ505_03505.
2. UDP-glucuronate <=> UDP-D-galacturonate (R01385, EC 5.1.3.6). Catalysed by UDP-glucuronate 4-epimerase: AQ505_09900.

Reaction sequence 3 (genes listed for only part of it):
1. D-Fructose 6-phosphate => D-Glucosamine 6-phosphate. L-Glutamine + D-Fructose 6-phosphate <=> L-Glutamate + D-Glucosamine 6-phosphate (R00768, EC 2.6.1.16). Catalysed by glutamine---fructose-6-phosphate transaminase (isomerizing): AQ505_25465.
2. D-Glucosamine 6-phosphate <=> alpha-D-Glucosamine 1-phosphate. Reaction R02060. No gene is listed for this step.
3. alpha-D-Glucosamine 1-phosphate => N-Acetyl-alpha-D-glucosamine 1-phosphate. Reaction R05332. No gene is listed for this step.
4. N-Acetyl-alpha-D-glucosamine 1-phosphate => UDP-N-acetyl-alpha-D-glucosamine. Reaction R00416. No gene is listed for this step.
5. UDP-N-acetyl-alpha-D-glucosamine => UDP-N-acetyl-3-(1-carboxyvinyl)-D-glucosamine. Phosphoenolpyruvate + UDP-N-acetyl-alpha-D-glucosamine <=> UDP-N-acetyl-3-(1-carboxyvinyl)-D-glucosamine + Orthophosphate (R00660, EC 2.5.1.7). Catalysed by UDP-N-acetylglucosamine 1-carboxyvinyltransferase: AQ505_20830.
6. UDP-N-acetyl-3-(1-carboxyvinyl)-D-glucosamine => UDP-N-acetylmuramate. UDP-N-acetylmuramate + NAD+ <=> UDP-N-acetyl-3-(1-carboxyvinyl)-D-glucosamine + NADH + H+ (R03191, EC 1.3.1.98). Catalysed by UDP-N-acetylmuramate dehydrogenase: AQ505_02985. Alternatively: UDP-N-acetylmuramate + NADP+ <=> UDP-N-acetyl-3-(1-carboxyvinyl)-D-glucosamine + NADPH + H+ (R03192, EC 1.3.1.98). Catalysed by UDP-N-acetylmuramate dehydrogenase: AQ505_02985.

Reaction sequence 4 (genes listed for only part of it):
1. alpha-D-Glucose => alpha-D-Glucose 6-phosphate. ATP + alpha-D-Glucose <=> ADP + alpha-D-Glucose 6-phosphate (R01786, EC 2.7.1.2). Catalysed by glucokinase: AQ505_08325. Alternatively: Polyphosphate + alpha-D-Glucose <=> Polyphosphate + alpha-D-Glucose 6-phosphate (R02189, EC 2.7.1.63). Catalysed by polyphosphate glucokinase: AQ505_19110.
2. alpha-D-Glucose 6-phosphate <=> D-Glucose 1-phosphate. D-Glucose 1-phosphate <=> alpha-D-Glucose 6-phosphate (R00959, EC 5.4.2.2). Catalysed by phosphoglucomutase: AQ505_17510.
3. D-Glucose 1-phosphate <=> UDP-glucose. Reaction R00289. No gene is listed for this step.

Further reactions:
* 1,6-Anhydro-N-acetyl-beta-muramate => N-Acetylmuramic acid 6-phosphate. ATP + 1,6-Anhydro-N-acetyl-beta-muramate + H2O <=> ADP + N-Acetylmuramic acid 6-phosphate (R12755, EC 2.7.1.170). Catalysed by anhydro-N-acetylmuramic acid kinase: AQ505_01270.
* alpha-D-Galactose => alpha-D-Galactose 1-phosphate. ATP + alpha-D-Galactose <=> ADP + alpha-D-Galactose 1-phosphate (R01092, EC 2.7.1.6). Catalysed by galactokinase: AQ505_13980.
* UDP-glucose <=> UDP-alpha-D-galactose (R00291, EC 5.1.3.2). Catalysed by UDP-glucose 4-epimerase: AQ505_03515.
* D-Glucosamine 6-phosphate => D-Fructose 6-phosphate. D-Glucosamine 6-phosphate + H2O <=> D-Fructose 6-phosphate + Ammonia (R00765, EC 3.5.99.6). Catalysed by glucosamine-6-phosphate deaminase: AQ505_01265, AQ505_06560.
* Chitin => N-Acetyl-D-glucosamine. Chitin + H2O <=> N-Acetyl-D-glucosamine + Chitin (R01206, EC 3.2.1.14). Catalysed by chitinase: AQ505_14650, AQ505_16505.
* N-Acetyl-D-glucosamine <=> N-Acetyl-D-mannosamine (R01207, EC 5.1.3.8). Catalysed by N-acylglucosamine 2-epimerase: AQ505_14390.
* N-Acetyl-D-glucosamine 6-phosphate => D-Glucosamine 6-phosphate. N-Acetyl-D-glucosamine 6-phosphate + H2O <=> D-Glucosamine 6-phosphate + Acetate (R02059, EC 3.5.1.25). Catalysed by N-acetylglucosamine-6-phosphate deacetylase: AQ505_06555, AQ505_25565.
* Chitin => Chitobiose. Chitin + H2O <=> Chitobiose + Chitin (R02334, EC 3.2.1.14). Catalysed by chitinase: AQ505_14650, AQ505_16505.
* Chitobiose => N-Acetyl-D-glucosamine. Chitobiose + H2O <=> 2 N-Acetyl-D-glucosamine (R00022, EC 3.2.1.52). Catalysed by beta-N-acetylhexosaminidase: AQ505_01060; hexosaminidase: AQ505_14450, AQ505_19305, AQ505_15220, AQ505_06550, AQ505_06635, AQ505_11280, AQ505_06775, AQ505_11520, AQ505_03280, AQ505_21870, AQ505_13190, AQ505_18315, AQ505_22350, AQ505_22355.
* N-Acetylmuramic acid 6-phosphate <=> N-Acetyl-D-glucosamine 6-phosphate. (R)-Lactate + N-Acetyl-D-glucosamine 6-phosphate <=> N-Acetylmuramic acid 6-phosphate + H2O (R08555, EC 4.2.1.126). Catalysed by N-acetylmuramic acid 6-phosphate etherase: AQ505_02580.
* alpha-D-Glucose 6-phosphate <=> beta-D-Fructose 6-phosphate (R02740, EC 5.3.1.9). Catalysed by glucose-6-phosphate isomerase: pgi (AQ505_24660).
* alpha-D-Glucose 6-phosphate <=> D-Fructose 6-phosphate (R13199, EC 5.3.1.9). Catalysed by glucose-6-phosphate isomerase: pgi.
* D-Glucose 1-phosphate <=> ADP-glucose. ATP + D-Glucose 1-phosphate <=> Diphosphate + ADP-glucose (R00948, EC 2.7.7.27). Catalysed by glucose-1-phosphate adenylyltransferase: glgC (AQ505_05790).
* GDP-L-fucose <=> GDP-4-dehydro-6-deoxy-D-mannose. GDP-L-fucose + NADP+ <=> GDP-4-dehydro-6-deoxy-D-mannose + NADPH + H+ (R05692, EC 1.1.1.271). Catalysed by GDP-L-fucose synthase: AQ505_00840, AQ505_02160.
* D-Fructose => D-Fructose 6-phosphate. ATP + D-Fructose <=> ADP + D-Fructose 6-phosphate (R00760, EC 2.7.1.4). Catalysed by fructokinase: AQ505_15960.

Other genes on the map:
* AQ505_14415: dihydrodipicolinate synthetase [K01639; EC 4.1.3.3]
* AQ505_09840: UDP-N-acetyl-D-galactosamine dehydrogenase [K02474; EC 1.1.1.136, 1.1.1.-]
* AQ505_01940: Vi polysaccharide biosynthesis protein VipA/TviB [K02474; EC 1.1.1.136, 1.1.1.-]
* AQ505_02055: N-acetylneuraminate synthase [K18430; EC 2.5.1.101]
* AQ505_02070: CMP-N-acetylneuraminic acid synthetase [K18431; EC 2.7.7.82]

Name of this pathway: Amino sugar and nucleotide sugar metabolism - Pedobacter sp. PACM 27299
KEGG pathway pep00520
Class: Metabolism > Glycan biosynthesis and metabolism

Modules complete in this genome:
* UDP-GlcA/GalA biosynthesis, UDP-Glc => UDP-GlcA => UDP-GalA (M00999)
* GDP-D-Rha4N biosynthesis, Fru-6P => GDP-D-Rha4N (M01006)
* GDP-Man biosynthesis, Fru-6P => GDP-Man (M01000)
